blankName (JBiaggi/GECKO): Transport, nucleus
Organism: Yarrowia lipolytica CLIB122
60 reactions.

1. ADP transport
   ADP [cytoplasm] → ADP [nucleus]

2. ADP transport (reversible)
   ADP [nucleus] → ADP [cytoplasm]

3. AMP transport
   AMP [nucleus] → AMP [cytoplasm]

4. AMP transport (reversible)
   AMP [cytoplasm] → AMP [nucleus]

5. ATP diffusion
   ATP [cytoplasm] → ATP [nucleus]

6. ATP diffusion (reversible)
   ATP [nucleus] → ATP [cytoplasm]

7. bicarbonate formation
   CO2 + H2O → bicarbonate + H+_p+1  (nucleus)

8. bicarbonate formation (reversible)
   bicarbonate [nucleus] + H+_p+1 [nucleus] + 0.834667 prot_standard [cytoplasm] → CO2 [nucleus] + H2O [nucleus]

9. bicarbonate transport (reversible)
   bicarbonate [nucleus] → bicarbonate [cytoplasm]

10. bicarbonate transport
   bicarbonate [cytoplasm] → bicarbonate [nucleus]

11. H+ diffusion (reversible)
   H+_p+1 [nucleus] → H+_p+1 [cytoplasm]

12. H+ diffusion
   H+_p+1 [cytoplasm] → H+_p+1 [nucleus]

13. CO2 transport
   CO2 [nucleus] → CO2 [cytoplasm]

14. CO2 transport (reversible)
   CO2 [cytoplasm] → CO2 [nucleus]

15. coenzyme A transport
   CoA [cytoplasm] → CoA [nucleus]

16. coenzyme A transport (reversible)
   CoA [nucleus] → CoA [cytoplasm]

17. GDP transport
   GDP [cytoplasm] → GDP [nucleus]

18. GDP transport (reversible)
   GDP [nucleus] → GDP [cytoplasm]

19. hydrogen peroxide transport
   hydrogen peroxide [cytoplasm] → hydrogen peroxide [nucleus]

20. hydrogen peroxide transport (reversible)
   hydrogen peroxide [nucleus] → hydrogen peroxide [cytoplasm]

21. water diffusion
   H2O [cytoplasm] → H2O [nucleus]

22. water diffusion (reversible)
   H2O [nucleus] → H2O [cytoplasm]

23. 1D-myo-inositol 1,3,4,5,6-pentakisphosphate diffusion
   myo-inositol 1,3,4,5,6-pentakisphosphate [cytoplasm] → myo-inositol 1,3,4,5,6-pentakisphosphate [nucleus]

24. 1D-myo-inositol 1,3,4,5,6-pentakisphosphate diffusion (reversible)
   myo-inositol 1,3,4,5,6-pentakisphosphate [nucleus] → myo-inositol 1,3,4,5,6-pentakisphosphate [cytoplasm]

25. 2-oxoglutarate transport
   2-oxoglutarate [cytoplasm] → 2-oxoglutarate [nucleus]

26. 2-oxoglutarate transport (reversible)
   2-oxoglutarate [nucleus] → 2-oxoglutarate [cytoplasm]

27. acetate transport
   acetate [cytoplasm] → acetate [nucleus]

28. acetate transport (reversible)
   acetate [nucleus] → acetate [cytoplasm]

29. acetyl-CoA transport
   acetyl-CoA [cytoplasm] → acetyl-CoA [nucleus]

30. acetyl-CoA transport (reversible)
   acetyl-CoA [nucleus] → acetyl-CoA [cytoplasm]

31. CDP transport
   CDP [cytoplasm] → CDP [nucleus]

32. CDP transport (reversible)
   CDP [nucleus] → CDP [cytoplasm]

33. dADP transport
   dADP [cytoplasm] → dADP [nucleus]

34. dADP transport (reversible)
   dADP [nucleus] → dADP [cytoplasm]

35. dCDP transport
   dCDP [cytoplasm] → dCDP [nucleus]

36. dCDP transport (reversible)
   dCDP [nucleus] → dCDP [cytoplasm]

37. deamino-NAD+ diffusion
   deamido-NAD(+) [cytoplasm] → deamido-NAD(+) [nucleus]

38. deamino-NAD+ diffusion (reversible)
   deamido-NAD(+) [nucleus] → deamido-NAD(+) [cytoplasm]

39. dGDP transport
   dGDP [cytoplasm] → dGDP [nucleus]

40. dGDP transport (reversible)
   dGDP [nucleus] → dGDP [cytoplasm]

41. dUDP diffusion
   dUDP [cytoplasm] → dUDP [nucleus]

42. dUDP diffusion (reversible)
   dUDP [nucleus] → dUDP [cytoplasm]

43. dUMP transport
   dUMP [cytoplasm] → dUMP [nucleus]

44. dUMP transport (reversible)
   dUMP [nucleus] → dUMP [cytoplasm]

45. inositol hexakisphosphate transport
   myo-inositol hexakisphosphate [cytoplasm] → myo-inositol hexakisphosphate [nucleus]

46. inositol hexakisphosphate transport (reversible)
   myo-inositol hexakisphosphate [nucleus] → myo-inositol hexakisphosphate [cytoplasm]

47. L-glutamate transport
   L-glutamate [cytoplasm] → L-glutamate [nucleus]

48. L-glutamate transport (reversible)
   L-glutamate [nucleus] → L-glutamate [cytoplasm]

49. L-glutamine transport
   L-glutamine [cytoplasm] → L-glutamine [nucleus]

50. L-glutamine transport (reversible)
   L-glutamine [nucleus] → L-glutamine [cytoplasm]

51. nicotinamide diffusion
   nicotinamide [cytoplasm] → nicotinamide [nucleus]

52. nicotinamide diffusion (reversible)
   nicotinamide [nucleus] → nicotinamide [cytoplasm]

53. NMN transport
   NMN [cytoplasm] → NMN [nucleus]

54. NMN transport (reversible)
   NMN [nucleus] → NMN [cytoplasm]

55. UMP transport
   UMP [cytoplasm] → UMP [nucleus]

56. UMP transport (reversible)
   UMP [nucleus] → UMP [cytoplasm]

57. 1-phosphatidyl-1D-myo-inositol 4,5-bisphosphate transport, nucleus-cytoplasm
   1-phosphatidyl-1D-myo-inositol 4,5-bisphosphate [nucleus] → 1-phosphatidyl-1D-myo-inositol 4,5-bisphosphate [cytoplasm]

58. 1-phosphatidyl-1D-myo-inositol 4,5-bisphosphate transport, nucleus-cytoplasm (reversible)
   1-phosphatidyl-1D-myo-inositol 4,5-bisphosphate [cytoplasm] → 1-phosphatidyl-1D-myo-inositol 4,5-bisphosphate [nucleus]

59. diglyceride transport, nucleus-cytoplasm
   diglyceride [nucleus] → diglyceride [cytoplasm]

60. diglyceride transport, nucleus-cytoplasm (reversible)
   diglyceride [cytoplasm] → diglyceride [nucleus]